reduced_model_S1 (LewisLabUCSD/iCHO3K): PHENYLALANINE METABOLISM
Organism: an organism or community that the file does not name
10 reactions and 30 genes.

1. Phenylacetaldehyde:NAD+ oxidoreductase Phenylalanine metabolism / Styrene degradation EC:1.2.1.5 EC:1.2.1.39 (ALDD19x)
   h2o + NAD+ + phenylacetaldehyde <-> 2 H+ + NADH + phenylacetic acid  (cytosol)
   Genes: Aldh1a3 or LOC100755596 or LOC100761706 or LOC100768654 or LOC100757658 or LOC100757371 or LOC100768367 or Aldh7a1 or Aldh9a1 or Aldh3b2 or Aldh1a2 or LOC100756470 or Aldh8a1

2. aldehyde dehydrogenase (phenylacetaldehyde, NADP) (ALDD19x_P), EC 1.2.1.19, 1.2.1.5
   h2o + NADP+ + phenylacetaldehyde -> 2 H+ + NADPH + phenylacetic acid  (cytosol)
   Genes: Aldh1a3 or LOC100755596 or LOC100757658 or LOC100757371 or Aldh3b2 or LOC100756470

3. L-Metanephrine:Oxygen Oxidoreductase (Deaminating) (Flavin-Containing) (HMR_6747)
   h2o + o2 + metanephrine -> hydrogen peroxide + 3-methoxy-4-hydroxyphenylglycolaldehyde + methylamine  (cytosol)
   Genes: Maob or LOC100760815

4. Catechol O-Methyltransferase (HMR_6755)
   s-adenosyl-l-methionine + 3,4-dihydroxymandelate <-> H+ + s-adenosyl-l-homocysteine + 3-methoxy-4-hydroxymandelate  (cytosol)
   Genes: Comt or LOC100751123

5. Peroxidase (HMR_6813)
   H+ [cytosol] + 2 h2o [cytosol] + H+ [endoplasmic reticulum] + 5,6-Dihydroxyindole [cytosol] <-> hydrogen peroxide [cytosol] + 2 h2o [endoplasmic reticulum] + dopamine o-quinone [cytosol]
   Genes: LOC100757792 or Tpo or Prdx6 or Lpo or Epx

6. phenylalanine transaminase (PHETA1), EC 2.6.1.1, 2.6.1.5, 2.6.1.57
   2-oxoglutarate + l-phenylalanine <-> l-glutamate(1-) + phenylpyruvate  (cytosol)
   Genes: Got1 or Got1l1

7. Phenylpyruvate:oxygen oxidoreductase (hydroxylating,decarboxylating) (PPOR), EC 1.13.11.27
   o2 + phenylpyruvate -> co2 + 2-hydroxyphenylacetate  (cytosol)
   Genes: Hpd or Hpdl

8. phenylalanine transaminase (m) (PHETA1m), EC 2.6.1.1, 2.6.1.5, 2.6.1.57
   2-oxoglutarate + l-phenylalanine <-> l-glutamate(1-) + phenylpyruvate  (mitochondrion)
   Genes: Tat or Got2

9. L-Phenylalanine,tetrahydrobiopterin:oxygen oxidoreductase (4-hydroxylating) (PHETHPTOX2)
   o2 + l-phenylalanine + tetrahydrobiopterin -> l-tyrosine + tetrahydrobiopterin-4a-carbinolamine  (cytosol)
   Genes: Pah

10. L-Tyrosine, L-Dopa:Oxygen Oxidoreductase (HMR_6874)
   o2 + l-tyrosine -> h2o + l-dopaquinone  (cytosol)
   Genes: LOC100752294

Genes: Aldh1a3, LOC100755596, LOC100761706, LOC100768654, LOC100757658, LOC100757371, LOC100768367, Aldh7a1, Aldh9a1, Aldh3b2, Aldh1a2, LOC100756470, Aldh8a1, Maob, LOC100760815, Comt, LOC100751123, LOC100757792, Tpo, Prdx6, Lpo, Epx, LOC100752294, Got1, Got1l1, Tat, Got2, Pah, Hpd, Hpdl